A KEGG organism pathway
Organism: Rhodococcus sp. JVH1 (Prokaryotes > Bacteria > Actinomycetota > Rhodococcus)
Projected from a reference pathway through KEGG orthologs, so not all of it need apply to this organism.
Only part of this genome's gene assignments is listed here.

[Reaction sequence 1]
(1) beta-D-Glucose 6-phosphate => D-Glucono-1,5-lactone 6-phosphate. beta-D-Glucose 6-phosphate + NADP+ <=> D-Glucono-1,5-lactone 6-phosphate + NADPH + H+ (R02736, EC 1.1.1.363, 1.1.1.49). Catalysed by glucose-6-phosphate 1-dehydrogenase: JVH1_08120. Alternatively: beta-D-Glucose 6-phosphate + NAD+ <=> D-Glucono-1,5-lactone 6-phosphate + NADH + H+ (R10907, EC 1.1.1.363). Catalysed by glucose-6-phosphate 1-dehydrogenase: JVH1_08120.
(2) D-Glucono-1,5-lactone 6-phosphate => 6-Phospho-D-gluconate. D-Glucono-1,5-lactone 6-phosphate + H2O <=> 6-Phospho-D-gluconate (R02035, EC 3.1.1.31). Catalysed by 6-phosphogluconolactonase: pgl (JVH1_00575), pgl (JVH1_02565).
(3) 6-Phospho-D-gluconate => D-Ribulose 5-phosphate. 6-Phospho-D-gluconate + NADP+ <=> D-Ribulose 5-phosphate + CO2 + NADPH + H+ (R01528, EC 1.1.1.44). Catalysed by 6-phosphogluconate dehydrogenase: gndA (JVH1_00265), gnd (JVH1_02645), gnd (JVH1_18280), gnd (JVH1_35100). Alternatively: 6-Phospho-D-gluconate + NAD+ <=> D-Ribulose 5-phosphate + CO2 + NADH + H+ (R10221, EC 1.1.1.343). Catalysed by 6-phosphogluconate dehydrogenase: gndA, gnd.
(4) D-Ribulose 5-phosphate <=> D-Xylulose 5-phosphate (R01529, EC 5.1.3.1). Catalysed by ribulose-phosphate 3-epimerase: rpe (JVH1_00650).
(5) From the product of step 3: D-Ribulose 5-phosphate <=> D-Ribose 5-phosphate. D-Ribose 5-phosphate <=> D-Ribulose 5-phosphate (R01056, EC 5.3.1.6). Catalysed by ribose 5-phosphate isomerase B: JVH1_30460.
(6) D-Ribose 5-phosphate + D-Xylulose 5-phosphate <=> Sedoheptulose 7-phosphate + D-Glyceraldehyde 3-phosphate. Sedoheptulose 7-phosphate + D-Glyceraldehyde 3-phosphate <=> D-Ribose 5-phosphate + D-Xylulose 5-phosphate (R01641, EC 2.2.1.1). Catalysed by transketolase: tkt (JVH1_00555).
(7) Sedoheptulose 7-phosphate + D-Glyceraldehyde 3-phosphate <=> D-Erythrose 4-phosphate + D-Fructose 6-phosphate (R08575, EC 2.2.1.2). Catalysed by transaldolase: tal (JVH1_00560), tal (JVH1_02630).
(8) D-Erythrose 4-phosphate + D-Xylulose 5-phosphate <=> D-Fructose 6-phosphate + D-Glyceraldehyde 3-phosphate. D-Fructose 6-phosphate + D-Glyceraldehyde 3-phosphate <=> D-Erythrose 4-phosphate + D-Xylulose 5-phosphate (R01067, EC 2.2.1.1). Catalysed by transketolase: tkt.
(9) D-Fructose 6-phosphate <=> alpha-D-Glucose 6-phosphate. alpha-D-Glucose 6-phosphate <=> D-Fructose 6-phosphate (R13199, EC 5.3.1.9). Catalysed by glucose-6-phosphate isomerase: pgi (JVH1_02625), pgi (JVH1_08495).
(10) alpha-D-Glucose 6-phosphate <=> beta-D-Glucose 6-phosphate (R02739, EC 5.3.1.9). Catalysed by glucose-6-phosphate isomerase: pgi.

[Reaction sequence 2]
(1) D-Ribulose 5-phosphate + Formaldehyde <=> D-arabino-Hex-3-ulose 6-phosphate (R05338, EC 4.1.2.43). Catalysed by 3-hexulose-6-phosphate synthase: hxlA (JVH1_35415).
(2) D-arabino-Hex-3-ulose 6-phosphate <=> D-Fructose 6-phosphate (R05339, EC 5.3.1.27). Catalysed by 6-phospho-3-hexuloisomerase: hxlB (JVH1_35420).
(3) D-Fructose 6-phosphate => D-Fructose 1,6-bisphosphate. ATP + D-Fructose 6-phosphate <=> ADP + D-Fructose 1,6-bisphosphate (R00756, EC 2.7.1.11). Catalysed by 6-phosphofructokinase 2: JVH1_37330; ATP-dependent phosphofructokinase / diphosphate-dependent phosphofructokinase: JVH1_03900.
(4) D-Fructose 1,6-bisphosphate <=> D-Glyceraldehyde 3-phosphate. D-Fructose 1,6-bisphosphate <=> Glycerone phosphate + D-Glyceraldehyde 3-phosphate (R01068, EC 4.1.2.13). Catalysed by fructose-bisphosphate aldolase, class II: fbaA (JVH1_08710).

[Further reactions]
  6-Phospho-D-gluconate => 2-Dehydro-3-deoxy-6-phospho-D-gluconate. 6-Phospho-D-gluconate <=> 2-Dehydro-3-deoxy-6-phospho-D-gluconate + H2O (R02036, EC 4.2.1.12). Catalysed by phosphogluconate dehydratase: edd (JVH1_25440).
  D-Xylulose 5-phosphate => D-Glyceraldehyde 3-phosphate. D-Xylulose 5-phosphate + Orthophosphate <=> Acetyl phosphate + D-Glyceraldehyde 3-phosphate + H2O (R01621, EC 4.1.2.9). Catalysed by xylulose-5-phosphate/fructose-6-phosphate phosphoketolase: JVH1_29885.
  D-Fructose 6-phosphate <=> D-Fructose 1,6-bisphosphate. Diphosphate + D-Fructose 6-phosphate <=> Orthophosphate + D-Fructose 1,6-bisphosphate (R00764, EC 2.7.1.90). Catalysed by ATP-dependent phosphofructokinase / diphosphate-dependent phosphofructokinase: JVH1_03900.
  D-Fructose 1,6-bisphosphate => D-Fructose 6-phosphate. D-Fructose 1,6-bisphosphate + H2O <=> D-Fructose 6-phosphate + Orthophosphate (R00762, EC 3.1.3.11). Catalysed by fructose-1,6-bisphosphatase II: glpX (JVH1_02650), glpX (JVH1_07025).
  alpha-D-Glucose 6-phosphate <=> beta-D-Fructose 6-phosphate (R02740, EC 5.3.1.9). Catalysed by glucose-6-phosphate isomerase: pgi.
  D-Gluconic acid => 6-Phospho-D-gluconate. ATP + D-Gluconic acid <=> ADP + 6-Phospho-D-gluconate (R01737, EC 2.7.1.12). Catalysed by gluconokinase: JVH1_25470.
  D-Ribose <=> D-Ribose 5-phosphate. ATP + D-Ribose <=> ADP + D-Ribose 5-phosphate (R01051, EC 2.7.1.15). Catalysed by ribokinase: JVH1_02600.
  alpha-D-Ribose 1-phosphate <=> D-Ribose 5-phosphate (R01057, EC 5.4.2.2). Catalysed by phosphoglucomutase: pgm (JVH1_04225).
  beta-D-Glucose <=> D-Glucono-1,5-lactone. beta-D-Glucose + NAD+ <=> D-Glucono-1,5-lactone + NADH + H+ (R01520, EC 1.1.1.47). Catalysed by glucose 1-dehydrogenase: JVH1_42135.
  beta-D-Glucose <=> D-Glucono-1,5-lactone. beta-D-Glucose + NADP+ <=> D-Glucono-1,5-lactone + NADPH + H+ (R01521, EC 1.1.1.47). Catalysed by glucose 1-dehydrogenase: JVH1_42135.
  2-Deoxy-D-ribose 5-phosphate <=> D-Glyceraldehyde 3-phosphate. 2-Deoxy-D-ribose 5-phosphate <=> D-Glyceraldehyde 3-phosphate + Acetaldehyde (R01066, EC 4.1.2.4). Catalysed by deoxyribose-phosphate aldolase: deoC (JVH1_26805).
  Deoxyribose <=> 2-Deoxy-D-ribose 5-phosphate. 2-Deoxy-D-ribose 5-phosphate + ADP <=> Deoxyribose + ATP (R02750, EC 2.7.1.15). Catalysed by ribokinase: JVH1_02600.

This pathway is Pentose phosphate pathway - Rhodococcus sp. JVH1.
KEGG pathway rhoj00030
Class: Metabolism > Carbohydrate metabolism

[Modules complete in this genome]
  Formaldehyde assimilation, ribulose monophosphate pathway (M00345)
  Pentose phosphate pathway (Pentose phosphate cycle) (M00004)
  Pentose phosphate pathway, oxidative phase, glucose-6P => ribulose-5P (M00006)
  Pentose phosphate pathway, non-oxidative phase, fructose-6P => ribose-5P (M00007)
  Entner-Doudoroff pathway, glucose-6P => glyceraldehyde-3P + pyruvate (M00008)
